Nucleotide salvage pathway in Megamonas funiformis YIT 11815
Subsystem of AGORA 1.03 Megamonas funiformis YIT 11815, a genome-scale metabolic model of Megamonas funiformis YIT 11815. It holds 3 reactions and 3 genes.

1. Guanine Phosphoribosyltransferase, EC 2.4.2.22, 2.4.2.7, 2.4.2.8
   Guanine + 5-Phospho-alpha-D-ribose 1-diphosphate => GMP + Diphosphate  (cytosol)
   Genes: g.27486.CDS.324

2. Hypoxanthine Phosphoribosyltransferase (Hypoxanthine), EC 2.4.2.8
   Hypoxanthine + 5-Phospho-alpha-D-ribose 1-diphosphate => IMP + Diphosphate  (cytosol)
   Genes: g.27486.CDS.324

3. uracil phosphoribosyltransferase, EC 2.4.2.9
   5-Phospho-alpha-D-ribose 1-diphosphate + uracil => Diphosphate + UMP  (cytosol)
   Genes: g.27486.CDS.601 and (g.27486.CDS.2379 or g.27486.CDS.601)

Genes: g.27486.CDS.324, g.27486.CDS.601, g.27486.CDS.2379